Arginine biosynthesis - Synechococcus sp. CC9311
KEGG pathway syg00220
Organism: Synechococcus sp. CC9311 (Prokaryotes > Bacteria > Cyanobacteriota > Synechococcus)
The steps and any description are KEGG's general ones. This genome's genes are matched to them by orthology.
Class: Metabolism > Amino acid metabolism

Ornithine biosynthesis, glutamate => ornithine (module M00028, complete in this genome):
1. L-Glutamate => N-Acetyl-L-glutamate. Acetyl-CoA + L-Glutamate <=> CoA + N-Acetyl-L-glutamate (R00259, EC 2.3.1.1). Catalysed by glutamate N-acetyltransferase / amino-acid N-acetyltransferase: argJ (sync_2736).
2. N-Acetyl-L-glutamate => N-Acetyl-L-glutamate 5-phosphate. ATP + N-Acetyl-L-glutamate <=> ADP + N-Acetyl-L-glutamate 5-phosphate (R02649, EC 2.7.2.8). Catalysed by acetylglutamate kinase: argB (sync_2029).
3. N-Acetyl-L-glutamate 5-phosphate => N-Acetyl-L-glutamate 5-semialdehyde. N-Acetyl-L-glutamate 5-semialdehyde + Orthophosphate + NADP+ <=> N-Acetyl-L-glutamate 5-phosphate + NADPH + H+ (R03443, EC 1.2.1.38). Catalysed by N-acetyl-gamma-glutamyl-phosphate reductase: argC (sync_1382).
4. N-Acetyl-L-glutamate 5-semialdehyde => N-Acetylornithine. N-Acetylornithine + 2-Oxoglutarate <=> N-Acetyl-L-glutamate 5-semialdehyde + L-Glutamate (R02283, EC 2.6.1.11). Catalysed by acetylornithine/N-succinyldiaminopimelate aminotransferase: sync_0744.
5. N-Acetylornithine <=> L-Ornithine. N-Acetylornithine + L-Glutamate <=> L-Ornithine + N-Acetyl-L-glutamate (R02282, EC 2.3.1.35). Catalysed by glutamate N-acetyltransferase / amino-acid N-acetyltransferase: argJ.

Arginine biosynthesis, ornithine => arginine (module M00844, complete in this genome):
1. Carbamoyl phosphate + L-Ornithine => L-Citrulline. Carbamoyl phosphate + L-Ornithine <=> Orthophosphate + L-Citrulline (R01398, EC 2.1.3.3). Catalysed by ornithine carbamoyltransferase: argF (sync_0826).
2. L-Citrulline + L-Aspartate => N-(L-Arginino)succinate. ATP + L-Citrulline + L-Aspartate <=> AMP + Diphosphate + N-(L-Arginino)succinate (R01954, EC 6.3.4.5). Catalysed by argininosuccinate synthase: argG (sync_2928).
3. N-(L-Arginino)succinate => L-Arginine + Fumarate. N-(L-Arginino)succinate <=> Fumarate + L-Arginine (R01086, EC 4.3.2.1). Catalysed by argininosuccinate lyase: argH (sync_0013).

Further reactions:
Ammonia => L-Glutamine. ATP + L-Glutamate + Ammonia <=> ADP + Orthophosphate + L-Glutamine (R00253, EC 6.3.1.2). Catalysed by glutamine synthetase: sync_0105, sync_1253, glnA (sync_1569).
L-Glutamine => Ammonia. L-Glutamine + H2O <=> L-Glutamate + Ammonia (R00256, EC 3.5.1.2). Catalysed by phosphoribosylformylglycinamidine synthase subunit PurQ / glutaminase: purQ (sync_1701).
Urea => Ammonia + HCO3-. Urea + 2 H2O <=> HCO3- + 2 Ammonia (R13420, EC 3.5.1.5). Catalysed by urease subunit alpha: ureC (sync_2879); urease subunit beta: ureB (sync_2878); urease subunit gamma: ureA (sync_2877).
2-Oxoglutarate => L-Glutamate. L-Aspartate + 2-Oxoglutarate <=> Oxaloacetate + L-Glutamate (R00355, EC 2.6.1.1). Catalysed by aspartate aminotransferase: aspC (sync_1671).

Modules complete in this genome:
Ornithine biosynthesis, glutamate => ornithine (M00028)
Arginine biosynthesis, ornithine => arginine (M00844)
